Valine, leucine and isoleucine biosynthesis in Streptococcus sp. 'group B'
Subsystem of 1319.3 (emmamglass/PATHGENN), a genome-scale metabolic model of Streptococcus sp. 'group B'. It holds 3 reactions and 4 genes.
The model file names no subsystems; reactions are grouped by the subsystem or pathway that their identifiers have in BiGG, VMH, KEGG or MetaCyc, so a group may be only a fragment of its pathway.
The model names genes by KEGG entries, such as sag:SAG1676. These are probably homologs, not this organism's own genes.

1. Valine--Pyruvate Aminotransferase (rxn29946_c), EC 2.6.1.66
   Pyruvate + L-Valine ⇌ L-Alanine + 3-Methyl-2-oxobutanoate  (cytosol)
   Genes: sag:SAG1676 or mos:AXE82_09170 or lrn:CMV25_06685

2. Acetolactate Synthase (rxn27667_c), EC 2.2.1.6
   Pyruvate + H+ + 2-Oxobutyrate ⇌ CO2 + 2-Aceto-2-hydroxybutanoate  (cytosol)
   Genes: sagt:GBSCOH1_1098

3. (S)-2-acetolactate pyruvate-lyase (carboxylating) (rxn30334_c), EC 2.2.1.6, 4.1.3.18
   2 Pyruvate + H+ → CO2 + (2S)-2-hydroxy-2-methyl-3-oxobutanoate  (cytosol)
   Genes: sagt:GBSCOH1_1098